Glycerophospholipid metabolism in Mycobacterium tuberculosis K
Subsystem of 1249615.4 (emmamglass/PATHGENN), a genome-scale metabolic model of Mycobacterium tuberculosis K. It holds 21 reactions and 17 genes.
The model file names no subsystems; reactions are grouped by the subsystem or pathway that their identifiers have in BiGG, VMH, KEGG or MetaCyc, so a group may be only a fragment of its pathway.
Identifiers like xph:XppCFBP6546_13635 are KEGG genes, often of other species, which seem to stand in for this genome's matching genes.

- 2 Phosphatidylglycerol <=> Glycerol + Cardiolipin in the cytosol. cardiolipin synthase (EC 2.7.8.-), encoded by xph:XppCFBP6546_13635.
- CDP-diacylglycerol + Phosphatidylglycerol <=> Cardiolipin + CMP + H+ in the cytosol. Cdp-Diacylglycerol:Phosphatidylglycerol 3-Phosphatidyltransferase (EC 2.7.8.-), encoded by mtu:Rv1822.
- Phosphatidylglycerol + H2O <=> H+ + Glycerol-3-phosphate + 1,2-Diacyl-sn-glycerol in the cytosol. Phosphatidylglycerol cholinephosphohydrolase (EC 3.1.4.3), encoded by mtu:Rv2349c or mtl:CCDC5180_2145 or mtf:TBFG_12374.
- Glycerol-3-phosphate + NAD <=> NADH + H+ + Glycerone-phosphate in the cytosol. 1.1.1.8-RXN (EC 1.1.1.94), encoded by mtb:TBMG_00569.
- NADP + Glycerol-3-phosphate <=> NADPH + H+ + Glycerone-phosphate in the cytosol. Glycerol-3-Phosphate Dehydrogenase (Nad(P)+)-(Nadp) (EC 1.1.1.94), encoded by mtb:TBMG_00569.
- FAD + Glycerol-3-phosphate <=> Glycerone-phosphate + FADH2 in the cytosol. RXN-6841 (EC 1.1.5.3, 1.1.99.5), encoded by mtu:Rv2249c.
- CDP-diacylglycerol + Glycerol-3-phosphate <=> Phosphatidylglycerophosphate + CMP + H+ in the cytosol. CDPdiacylglycerol:sn-glycerol-3-phosphate 3-phosphatidyltransferase (EC 2.7.8.5), encoded by mte:CCDC5079_2410 or mte:CCDC5079_2520.
- H2O + Phosphatidylethanolamine <=> Phosphoethanolamine + H+ + 1,2-Diacyl-sn-glycerol in the cytosol. Phosphatidylethanolamine Ethanolaminephosphohydrolase (EC 3.1.4.3), encoded by mtu:Rv2349c or mtl:CCDC5180_2145 or mtf:TBFG_12374.
- ps_BS + H+ <=> CO2 + Phosphatidylethanolamine in the cytosol. Phsophatidyl-L-serine carboxy-lyase (EC 4.1.1.65), encoded by mtu:Rv0437c.
- Phosphatidylethanolamine + H2O <=> 1,2-diacyl-sn-glycerol 3-phosphate + H+ + Aminoethanol in the cytosol. Phosphatidylethanolamine phosphatidohydrolase (EC 3.1.4.4), encoded by mej:Q7A_425.
- Lecithin + H2O <=> Choline + H+ + 1,2-diacyl-sn-glycerol 3-phosphate in the cytosol. Phosphatidylcholine phosphatidohydrolase (EC 3.1.4.4), encoded by mej:Q7A_425.
- H2O + CDP-diacylglycerol <=> CMP + 2 H+ + 1,2-diacyl-sn-glycerol 3-phosphate in the cytosol. CDPdiacylglycerol phosphatidylhydrolase (EC 3.6.1.26), encoded by mtl:CCDC5180_2090.
- S-Adenosyl-L-methionine + Phosphatidylethanolamine <=> Phosphatidyl-N-methylethanolamine + S-Adenosyl-homocysteine + H+ in the cytosol. S-Adenosyl-L-methionine:phosphatidylethanolamine N-methyltransferase (EC 2.1.1.17), encoded by cbab:SMCB_0498.
- Phosphatidyl-N-dimethylethanolamine + S-Adenosyl-L-methionine <=> S-Adenosyl-homocysteine + H+ + Lecithin in the cytosol. S-Adenosyl-L-Methionine:Phosphatidyl-N-Dimethylethanolamine N-Methyltransferase (EC 2.1.1.71), encoded by cbab:SMCB_0498.
- S-Adenosyl-L-methionine + Phosphatidyl-N-methylethanolamine <=> S-Adenosyl-homocysteine + H+ + Phosphatidyl-N-dimethylethanolamine in the cytosol. Phosphatidyl-N-Methylethanolamine N-Methyltransferase (EC 2.1.1.71), encoded by cbab:SMCB_0498.
- L-1-Lysophosphatidylethanolamine + H2O <=> Glycerophosphoethanolamine + Carboxylic acid + H+ in the cytosol. L-2-Lysophosphatidylethanolamine aldehydohydrolase (EC 3.1.1.5), encoded by dal:Dalk_2094 or aym:YM304_37040.
- L-2-Lysophosphatidylethanolamine + H2O <=> Carboxylic acid + H+ + Glycerophosphoethanolamine in the cytosol. 1-Acyl-sn-glycero-3-phosphoethanolamine aldehydohydrolase (EC 3.1.1.5), encoded by dal:Dalk_2094 or aym:YM304_37040.
- 2-Lysolecithin + H2O <=> Carboxylic acid + H+ + Glycerophosphocholine in the cytosol. 2-Lysophosphatidylcholine Acylhydrolase (EC 3.1.1.5), encoded by dal:Dalk_2094 or aym:YM304_37040.
- 3-Lysolecithin + H2O <=> Glycerophosphocholine + H+ + Fatty acid in the cytosol. 2-Acyl-sn-glycero-3-phosphocholine acylhydrolase (EC 3.1.1.5), encoded by dal:Dalk_2094 or aym:YM304_37040.
- H2O + Glycerophosphocholine => H+ + Glycerol-3-phosphate + Choline in the cytosol. Sn-Glycero-3-Phosphocholine Glycerophosphohydrolase (EC 3.1.4.2, 3.1.4.46), encoded by mtb:TBMG_01705 or mte:CCDC5079_0295.
- H2O + Glycerophosphoethanolamine => H+ + Glycerol-3-phosphate + Aminoethanol in the cytosol. Glycerophosphodiester phosphodiesterase (Glycerophosphoethanolamine) (EC 3.1.4.2, 3.1.4.46), encoded by mtb:TBMG_01705 or mte:CCDC5079_0295.

Genes: xph:XppCFBP6546_13635, mej:Q7A_425, mtb:TBMG_00569, mtu:Rv2349c, mtl:CCDC5180_2145, mtf:TBFG_12374, cbab:SMCB_0498, mtu:Rv0437c, mtu:Rv2249c, mte:CCDC5079_2410, mte:CCDC5079_2520, dal:Dalk_2094, aym:YM304_37040, mtb:TBMG_01705, mte:CCDC5079_0295, mtu:Rv1822, mtl:CCDC5180_2090